One subsystem of Model Exported from COBRA Toolbox (hzauzqy/Exogenous-Nutrients), a genome-scale metabolic model of Pseudomonas aeruginosa PAO1: 245 reactions and 319 genes (part 2 of 2).
The model file names no subsystems; reactions are grouped by the subsystem or pathway that their identifiers have in BiGG, VMH, KEGG or MetaCyc, so a group may be only a fragment of its pathway.

reaction | equation | compartment | EC | gene rule | PMID
cadminum transport out via antiport | H+ [extracellular space] + K+ [extracellular space] + Cd2+ [cytosol] ⇌ H+ [cytosol] + K+ [cytosol] + Cd2+ [extracellular space] | several | - | PA1297 | -
cobalt transport out via proton antiporter | H+ [extracellular space] + Co2+ [cytosol] ⇌ H+ [cytosol] + Co2+ [extracellular space] | several | - | czcA and czcB and czcC | -
cobalt transport in/out via permease (no H+) | Co2+ [cytosol] ⇌ Co2+ [extracellular space] | several | - | mgtE or PA0397 or PA3983 | -
Vitamin ABC transport | H2O [cytosol] + ATP [cytosol] + Vitamin B12 [extracellular space] ⇌ ADP [cytosol] + Phosphate [cytosol] + H+ [cytosol] + Vitamin B12 [cytosol] | several | - | PA2912 and PA2913 and PA2914 | -
maltohexaose transport via ABC system | H2O [cytosol] + ATP [cytosol] + Maltohexaose [extracellular space] → ADP [cytosol] + Phosphate [cytosol] + H+ [cytosol] + Maltohexaose [cytosol] | several | - | PA3187 and PA3189 and PA3188 | -
sn-Glycerol ABC transport | H2O [cytosol] + ATP [cytosol] + Glycerol-3-phosphate [extracellular space] ⇌ ADP [cytosol] + Phosphate [cytosol] + H+ [cytosol] + Glycerol-3-phosphate [cytosol] | several | 3.6.3.20, 7.6.2.j | PA3187 and PA3189 and PA3188 | -
Glycerol-3-phosphate : phosphate antiporter | Phosphate [cytosol] + Glycerol-3-phosphate [extracellular space] ⇌ Phosphate [extracellular space] + Glycerol-3-phosphate [cytosol] | several | - | glpT | -
D-Glucose-ABC transport | H2O [cytosol] + ATP [cytosol] + D-Glucose [extracellular space] → ADP [cytosol] + Phosphate [cytosol] + D-Glucose [cytosol] + H+ [cytosol] | several | 7.5.2.- | PA3190 and PA3189 and PA3188 and PA3187 | -
ethanesulfonate transport via ABC system | H2O [cytosol] + ATP [cytosol] + ethanesulfonate [extracellular space] → ADP [cytosol] + Phosphate [cytosol] + H+ [cytosol] + ethanesulfonate [cytosol] | several | - | (PA3445 and ((PA3442 and PA3443) or (PA3447 and PA3448))) or (PA2296 and PA2295 and PA2294) | -
hexanesulfonate transport via ABC system | H2O [cytosol] + ATP [cytosol] + hexanesulfonate [extracellular space] → ADP [cytosol] + Phosphate [cytosol] + H+ [cytosol] + hexanesulfonate [cytosol] | several | - | (PA3445 and ((PA3442 and PA3443) or (PA3447 and PA3448))) or (PA2296 and PA2295 and PA2294) | -
methanesulfonate transport via ABC system | H2O [cytosol] + ATP [cytosol] + methanesulfonate [extracellular space] → ADP [cytosol] + Phosphate [cytosol] + H+ [cytosol] + methanesulfonate [cytosol] | several | - | (PA3445 and ((PA3442 and PA3443) or (PA3447 and PA3448))) or (PA2296 and PA2295 and PA2294) | -
MOPS transport via ABC system | H2O [cytosol] + ATP [cytosol] + MOPS [extracellular space] → ADP [cytosol] + Phosphate [cytosol] + H+ [cytosol] + MOPS [cytosol] | several | - | (PA3445 and ((PA3442 and PA3443) or (PA3447 and PA3448))) or (PA2296 and PA2295 and PA2294) | -
sulfoacetate transport via ABC system | H2O [cytosol] + ATP [cytosol] + Sulfoacetate [extracellular space] → ADP [cytosol] + Phosphate [cytosol] + H+ [cytosol] + Sulfoacetate [cytosol] | several | - | (PA3445 and ((PA3442 and PA3443) or (PA3447 and PA3448))) or (PA2296 and PA2295 and PA2294) | -
rJB00225 | Phosphoenolpyruvate [cytosol] + D-Fructose [extracellular space] → Pyruvate [cytosol] + D-fructose-6-phosphate [cytosol] | several | - | fruA and fruK and fruI | -
D-fructose transport via PEP:Pyr PTS | Phosphoenolpyruvate [cytosol] + D-Fructose [extracellular space] ⇌ Pyruvate [cytosol] + D-fructose-1-phosphate [cytosol] | several | - | fruA and fruI | -
N-Acetyl-D-glucosamine transport via PEP:Pyr PTS | Phosphoenolpyruvate [cytosol] + N-Acetyl-D-glucosamine [extracellular space] ⇌ Pyruvate [cytosol] + N-Acetyl-D-glucosamine 6-phosphate [cytosol] | several | 2.7.1.69 | PA3761 and PA3760 | -
trehalose transport via PEP:Pyr PTS | Phosphoenolpyruvate [cytosol] + TRHL [extracellular space] ⇌ Pyruvate [cytosol] + Trehalose 6-phosphate [cytosol] | several | - | PA3760 | -
Pyruvate transport via proton symport | Pyruvate [extracellular space] + H+ [extracellular space] ⇌ Pyruvate [cytosol] + H+ [cytosol] | several | - | - | -
Proton sodium antiport | H+ [cytosol] + Na+ [extracellular space] ⇌ H+ [extracellular space] + Na+ [cytosol] | several | - | nhaP or PA5021 or PA3660 or PA2135 | -
glycine transport in/out via proton symport | Glycine [extracellular space] + H+ [extracellular space] ⇌ Glycine [cytosol] + H+ [cytosol] | several | 2.A.3.1.- | PA3933 or PA5291 or betT1 | -
glycine reversible transport via sodium symport | Glycine [extracellular space] + Na+ [extracellular space] ⇌ Glycine [cytosol] + Na+ [cytosol] | several | - | PA2252 | -
Taurine-ABC transport | H2O [cytosol] + ATP [cytosol] + Taurine [extracellular space] → ADP [cytosol] + Phosphate [cytosol] + H+ [cytosol] + Taurine [cytosol] | several | 3.6.3.36, 3.A.1.17.- | PA3938 and PA3937 and PA3936 | -
rJB00234 | H+ [extracellular space] + 4-Hydroxyphenylacetate [extracellular space] ⇌ H+ [cytosol] + 4-Hydroxyphenylacetate [cytosol] | several | - | PA4126 or PA2214 | -
(R,R)-Tartaric acid transport via proton symport | 2 H+ [extracellular space] + Tartrate [extracellular space] ⇌ 2 H+ [cytosol] + Tartrate [cytosol] | several | - | PA4126 or PA2214 | -
Fe-enterobactin-ABC transport | H2O [cytosol] + ATP [cytosol] + Fe-enterochlin [extracellular space] → ADP [cytosol] + Phosphate [cytosol] + H+ [cytosol] + Fe-enterochlin [cytosol] | several | - | fepB and fepC and fepD and fepG and PA4156 | -
cytochrome-c reductase (ubiquinol8: 4 protons translocated) | 2 H+ [cytosol] + 2 Cytochrome c3+ [cytosol] + Ubiquinol-8 [cytosol] ⇌ 4 H+ [extracellular space] + 2 Cytochrome c2+ [cytosol] + Ubiquinone-8 [cytosol] | several | 1.10.2.2 | PA4431 and PA4430 and PA4429 | -
rJB00271 | Ubiquinol-9 [cytosol] + 2 H+ [cytosol] + 2 Cytochrome c3+ [cytosol] ⇌ 4 H+ [extracellular space] + 2 Cytochrome c2+ [cytosol] + Ubiquinone-9 [cytosol] | several | 1.10.2.2 | PA4431 and PA4430 and PA4429 | -
Dipeptide transport via ABC system (ala-asp) | H2O [cytosol] + ATP [cytosol] + ala-L-asp-L [extracellular space] → ADP [cytosol] + Phosphate [cytosol] + H+ [cytosol] + ala-L-asp-L [cytosol] | several | 3.6.3.23, 3.A.1.5.- | PA4503 and PA4504 and PA4505 and PA4506 | -
Dipeptide transport via ABC system (ala-gln) | H2O [cytosol] + ATP [cytosol] + Ala-Gln [extracellular space] → ADP [cytosol] + Phosphate [cytosol] + H+ [cytosol] + Ala-Gln [cytosol] | several | 3.6.3.23, 3.A.1.5.- | PA4503 and PA4504 and PA4505 and PA4506 | -
Dipeptide transport via ABC system (ala-glu) | H2O [cytosol] + ATP [cytosol] + ala-L-glu-L [extracellular space] → ADP [cytosol] + Phosphate [cytosol] + H+ [cytosol] + ala-L-glu-L [cytosol] | several | 3.A.1.5.- | PA4503 and PA4504 and PA4505 and PA4506 | -
Dipeptide transport via ABC system (ala-gly) | H2O [cytosol] + ATP [cytosol] + L-alanylglycine [extracellular space] → ADP [cytosol] + Phosphate [cytosol] + H+ [cytosol] + L-alanylglycine [cytosol] | several | 3.6.3.23, 3.A.1.5.- | PA4503 and PA4504 and PA4505 and PA4506 | -
Dipeptide transport via ABC system (ala-his) | H2O [cytosol] + ATP [cytosol] + Ala-His [extracellular space] → ADP [cytosol] + Phosphate [cytosol] + H+ [cytosol] + Ala-His [cytosol] | several | 3.6.3.23, 3.A.1.5.- | PA4503 and PA4504 and PA4505 and PA4506 | -
Dipeptide transport via ABC system (ala-leu) | H2O [cytosol] + ATP [cytosol] + Ala-Leu [extracellular space] → ADP [cytosol] + Phosphate [cytosol] + H+ [cytosol] + Ala-Leu [cytosol] | several | 3.6.3.23, 3.A.1.5.- | PA4503 and PA4504 and PA4505 and PA4506 | -
Dipeptide transport via ABC system (ala-thr) | H2O [cytosol] + ATP [cytosol] + ala-L-Thr-L [extracellular space] → ADP [cytosol] + Phosphate [cytosol] + H+ [cytosol] + ala-L-Thr-L [cytosol] | several | 3.A.1.5.- | PA4503 and PA4504 and PA4505 and PA4506 | -
Dipeptide transport via ABC system (cgly) | H2O [cytosol] + ATP [cytosol] + Cys-Gly [extracellular space] → ADP [cytosol] + Phosphate [cytosol] + H+ [cytosol] + Cys-Gly [cytosol] | several | 3.6.3.23, 3.A.1.5.- | PA4503 and PA4504 and PA4505 and PA4506 | -
Dipeptide transport via ABC system (gly-asn) | H2O [cytosol] + ATP [cytosol] + gly-asn-L [extracellular space] → ADP [cytosol] + Phosphate [cytosol] + H+ [cytosol] + gly-asn-L [cytosol] | several | 3.A.1.5.- | PA4503 and PA4504 and PA4505 and PA4506 | -
Dipeptide transport via ABC system (gly-asp) | H2O [cytosol] + ATP [cytosol] + gly-asp-L [extracellular space] → ADP [cytosol] + Phosphate [cytosol] + H+ [cytosol] + gly-asp-L [cytosol] | several | 3.6.3.23 | PA4503 and PA4504 and PA4505 and PA4506 | -
Dipeptide transport via ABC system (gly-gln) | H2O [cytosol] + ATP [cytosol] + Gly-Gln [extracellular space] → ADP [cytosol] + Phosphate [cytosol] + H+ [cytosol] + Gly-Gln [cytosol] | several | 3.6.3.23, 3.A.1.5.- | PA4503 and PA4504 and PA4505 and PA4506 | -
Dipeptide transport via ABC system (gly-glu) | H2O [cytosol] + ATP [cytosol] + gly-glu-L [extracellular space] → ADP [cytosol] + Phosphate [cytosol] + H+ [cytosol] + gly-glu-L [cytosol] | several | - | PA4503 and PA4504 and PA4505 and PA4506 | -
Dipeptide transport via ABC system (gly-met) | H2O [cytosol] + ATP [cytosol] + Gly-Met [extracellular space] → ADP [cytosol] + Phosphate [cytosol] + H+ [cytosol] + Gly-Met [cytosol] | several | 3.6.3.23, 3.A.1.5.- | PA4503 and PA4504 and PA4505 and PA4506 | -
Dipeptide transport via ABC system (gly-pro-L) | H2O [cytosol] + ATP [cytosol] + gly-pro-L [extracellular space] → ADP [cytosol] + Phosphate [cytosol] + H+ [cytosol] + gly-pro-L [cytosol] | several | 3.A.1.5.- | PA4503 and PA4504 and PA4505 and PA4506 | -
Dipeptide transport via ABC system (met-ala) | H2O [cytosol] + ATP [cytosol] + met-L-ala-L [extracellular space] → ADP [cytosol] + Phosphate [cytosol] + H+ [cytosol] + met-L-ala-L [cytosol] | several | 3.A.1.5.- | PA4503 and PA4504 and PA4505 and PA4506 | -
Gly-Cys ABC transporters | H2O [cytosol] + ATP [cytosol] + Gly-Cys [extracellular space] → ADP [cytosol] + Phosphate [cytosol] + Gly-Cys [cytosol] | several | 3.A.1.5.- | PA4503 and PA4504 and PA4505 and PA4506 | -
Gly-Leu ABC transporters | H2O [cytosol] + ATP [cytosol] + Gly-Leu [extracellular space] → ADP [cytosol] + Phosphate [cytosol] + Gly-Leu [cytosol] | several | 3.A.1.5.- | PA4503 and PA4504 and PA4505 and PA4506 | -
Gly-Phe ABC transporters | H2O [cytosol] + ATP [cytosol] + Gly-Phe [extracellular space] → ADP [cytosol] + Phosphate [cytosol] + Gly-Phe [cytosol] | several | 3.A.1.5.- | PA4503 and PA4504 and PA4505 and PA4506 | -
Gly-Try ABC transporters | H2O [cytosol] + ATP [cytosol] + Gly-Tyr [extracellular space] → ADP [cytosol] + Phosphate [cytosol] + Gly-Tyr [cytosol] | several | 3.A.1.5.- | PA4503 and PA4504 and PA4505 and PA4506 | -
rJB00232 | H2O [cytosol] + ATP [cytosol] + trans-4-Hydroxy-L-proline [extracellular space] ⇌ ADP [cytosol] + Phosphate [cytosol] + H+ [cytosol] + trans-4-Hydroxy-L-proline [cytosol] | several | - | PA5094 and PA5095 and PA5096 | -
Fe3+-ABC transport | H2O [cytosol] + ATP [cytosol] + fe3 [extracellular space] ⇌ ADP [cytosol] + Phosphate [cytosol] + H+ [cytosol] + fe3 [cytosol] | several | 3.6.3.30 | PA5216 and PA5217 and PA5218 | -
Ammonia transport via diffusion | NH3 [extracellular space] ⇌ NH3 [cytosol] | several | - | amtB or PA3039 | -
Orthophosphate-ABC transport | H2O [cytosol] + ATP [cytosol] + Phosphate [extracellular space] ⇌ ADP [cytosol] + 2 Phosphate [cytosol] + H+ [cytosol] | several | 3.6.3.27, 3.A.1.7.-, 7.3.2.1 | pstA and pstB and pstC and pstS | -
D-Methionine-ABC transport | H2O [cytosol] + ATP [cytosol] + D-Methionine [extracellular space] → ADP [cytosol] + Phosphate [cytosol] + H+ [cytosol] + D-Methionine [cytosol] | several | 7.4.2.j | (PA5505 and PA5504 and PA5503) or (PA2349 and PA2350 and PA2351) | -
L-Methionine ABC transport | H2O [cytosol] + ATP [cytosol] + L-Methionine [extracellular space] → ADP [cytosol] + Phosphate [cytosol] + L-Methionine [cytosol] + H+ [cytosol] | several | 3.6.3.22 | (PA5505 and PA5504 and PA5503) or (PA2349 and PA2350 and PA2351) | -
2-oxohexanedioic acid transport in via proton symport | H+ [extracellular space] + 2-oxohexanedioic acid [extracellular space] ⇌ H+ [cytosol] + 2-oxohexanedioic acid [cytosol] | several | - | pcaT | -
galacturonate transport in via proton symport | H+ [extracellular space] + D-Galacturonate [extracellular space] → H+ [cytosol] + D-Galacturonate [cytosol] | several | 2.A.1.14.- | PA0241 | -
glucuronate transport in via proton symport | H+ [extracellular space] + Glucuronate [extracellular space] → H+ [cytosol] + Glucuronate [cytosol] | several | 2.A.1.14.- | PA0241 | -
Cyanate transport via proton symport | H+ [extracellular space] + Cyanate [extracellular space] ⇌ H+ [cytosol] + Cyanate [cytosol] | several | - | PA0273 | -
L-asparagine transport in via proton symport | H+ [extracellular space] + L-Asparagine [extracellular space] ⇌ H+ [cytosol] + L-Asparagine [cytosol] | several | - | PA0322 | -
phosphate ABC transporter permease protein | PPi [cytosol] + H+ [cytosol] → PPi [extracellular space] + H+ [extracellular space] | several | - | PA0450 | -
muconate transport in via proton symport | H+ [extracellular space] + cis,cis-Muconate [extracellular space] ⇌ H+ [cytosol] + cis,cis-Muconate [cytosol] | several | - | mucK | -
urea reversible transport via proton symport (2 H+) | 2 H+ [extracellular space] + Urea [extracellular space] ⇌ 2 H+ [cytosol] + Urea [cytosol] | several | - | PA1497 | -
Putrescine transport in via proton symport | H+ [extracellular space] + Putrescine [extracellular space] → H+ [cytosol] + Putrescine [cytosol] | several | - | PA1819 | -
spermidine transport in via proton symport | H+ [extracellular space] + Spermidine [extracellular space] → H+ [cytosol] + Spermidine [cytosol] | several | - | PA1819 | -
acetoacetate transport via proton symport | H+ [extracellular space] + Acetoacetate [extracellular space] ⇌ H+ [cytosol] + Acetoacetate [cytosol] | several | - | PA2002 | -
butanoate transport in via proton symport | H+ [extracellular space] + Butyrate [extracellular space] → H+ [cytosol] + Butyrate [cytosol] | several | - | PA2002 | -
transport of (r)-3-hydroxybutanoate [extraorganism-cytosol](passive) | (R)-3-Hydroxybutanoate [extracellular space] ⇌ (R)-3-Hydroxybutanoate [cytosol] | several | - | PA2004 | -
D-galactonate transport via proton symport, reversible | H+ [extracellular space] + D-Galactonate [extracellular space] ⇌ H+ [cytosol] + D-Galactonate [cytosol] | several | - | PA2210 | -
galactarate transport in via proton symport | H+ [extracellular space] + D-Mucic acid [extracellular space] → H+ [cytosol] + D-Mucic acid [cytosol] | several | 2.A.3.1.- | PA2210 | -
glucarate transport in via proton symport | H+ [extracellular space] + D-Glucarate [extracellular space] → H+ [cytosol] + D-Glucarate [cytosol] | several | 2.A.3.1.- | PA2210 | -
rJB00278 | D-Glucose [extracellular space] + Ubiquinone-8 [cytosol] → Gluconolactone [extracellular space] + Ubiquinol-8 [cytosol] | several | 1.1.5.2 | gcd | -
EX_tyr_L_e | L-Tyrosine [extracellular space] ⇌ L-Tyrosine [cytosol] | several | - | opdT | -
TYRt6 | H+ [extracellular space] + L-Tyrosine [extracellular space] ⇌ H+ [cytosol] + L-Tyrosine [cytosol] | several | 2.A.3.1.- | PA3766 or mtr or PA1916 | -
formate transport in via proton symport | Formate [extracellular space] + H+ [extracellular space] ⇌ Formate [cytosol] + H+ [cytosol] | several | - | PA2777 | -
Aerobactin transport via ABC system | H2O [cytosol] + ATP [cytosol] + Aerobactin [extracellular space] → ADP [cytosol] + Phosphate [cytosol] + H+ [cytosol] + Aerobactin [cytosol] | several | - | PA2912 | -
Ferrichrome ABC transport | H2O [cytosol] + ATP [cytosol] + Ferrichrome [extracellular space] → ADP [cytosol] + Phosphate [cytosol] + H+ [cytosol] + Ferrichrome [cytosol] | several | - | PA2912 | -
PHEt6 | L-Phenylalanine [extracellular space] + H+ [extracellular space] ⇌ L-Phenylalanine [cytosol] + H+ [cytosol] | several | 2.A.3.1.- | aroP1 or aroP2 or PA3597 | -
D-glutamate transport in via proton symport | H+ [extracellular space] + D-Glutamate [extracellular space] ⇌ H+ [cytosol] + D-Glutamate [cytosol] | several | - | gltS | -
potassium irreversible transport via proton symporter | H+ [extracellular space] + K+ [extracellular space] ⇌ H+ [cytosol] + K+ [cytosol] | several | 2.A.37.-.- | trkH | -
rJB00226 | Propionate [extracellular space] + Na+ [extracellular space] ⇌ Propionate [cytosol] + Na+ [cytosol] | several | - | PA3234 or putP | -
Alginate production outer membrane protein | Acetylated Alginate [cytosol] ⇌ Acetylated Alginate [extracellular space] | several | - | algE | -
cadmium transport out via ABC system | H2O [cytosol] + ATP [cytosol] + Cd2+ [cytosol] → ADP [cytosol] + Phosphate [cytosol] + H+ [cytosol] + Cd2+ [extracellular space] | several | 3.6.3.3, 3.6.3.46, 3.A.3.-.- | PA3690 | -
L-asparagine transport via ABC system | H2O [cytosol] + ATP [cytosol] + L-Asparagine [extracellular space] → ADP [cytosol] + Phosphate [cytosol] + H+ [cytosol] + L-Asparagine [cytosol] | several | 3.6.3.21 | PA3858 | -
ethanolamine transport in/out via proton symport | H+ [extracellular space] + Aminoethanol [extracellular space] → H+ [cytosol] + Aminoethanol [cytosol] | several | 2.A.3.5.- | PA4023 | -
Cobalamin uptake in via ABC transport | H2O [cytosol] + ATP [cytosol] + Vitamin B12r [extracellular space] → ADP [cytosol] + Phosphate [cytosol] + H+ [cytosol] + Vitamin B12r [cytosol] | several | 3.6.3.33 | PA4045 | -
rJB00223 | H2O [cytosol] + ATP [cytosol] + L-Inositol [extracellular space] ⇌ ADP [cytosol] + Phosphate [cytosol] + H+ [cytosol] + L-Inositol [cytosol] | several | - | PA4187 | -
chromate transport out via proton antiport | H+ [extracellular space] + chromate [cytosol] ⇌ H+ [cytosol] + chromate [extracellular space] | several | 2.A.51.-.- | PA4289 | -
manganese transport in via proton symport | Mn2+ [extracellular space] + H+ [extracellular space] → Mn2+ [cytosol] + H+ [cytosol] | several | 2.A.55.-.- | PA4334 or PA0809 | -
rJB00241 | 5-Oxoproline [extracellular space] ⇌ 5-Oxoproline [cytosol] | several | - | opdP | -
D-lactate transport via proton symport | H+ [extracellular space] + D-Lactate [extracellular space] ⇌ H+ [cytosol] + D-Lactate [cytosol] | several | - | lldP | -
Glycolate transport via proton symport | H+ [extracellular space] + Glycolate [extracellular space] ⇌ H+ [cytosol] + Glycolate [cytosol] | several | - | lldP | -
L-lactate reversible transport via proton symport | H+ [extracellular space] + L-Lactate [extracellular space] ⇌ H+ [cytosol] + L-Lactate [cytosol] | several | - | lldP | -
Urea-ABC transport | H2O [cytosol] + ATP [cytosol] + Urea [extracellular space] → ADP [cytosol] + Phosphate [cytosol] + H+ [cytosol] + Urea [cytosol] | several | - | PA4859 and PA4860 and PA4861 and PA4862 | -
D-alanine transport in via proton symport | H+ [extracellular space] + D-Alanine [extracellular space] → H+ [cytosol] + D-Alanine [cytosol] | several | 2.A.3.1.- | PA5097 or PA0789 | -
Urocanate transport via proton symport | H+ [extracellular space] + Urocanate [extracellular space] ⇌ H+ [cytosol] + Urocanate [cytosol] | several | - | PA5099 | -
L-proline transport in via proton symport | H+ [extracellular space] + L-Proline [extracellular space] → H+ [cytosol] + L-Proline [cytosol] | several | - | PA5370 | -
citrate uptake | H+ [extracellular space] + Citrate [extracellular space] ⇌ H+ [cytosol] + Citrate [cytosol] | several | 2.A.1.6.- | citA | -
Citrate-Mg2+:H+ symporter | H+ [extracellular space] + Citrate [extracellular space] + Mg [extracellular space] ⇌ H+ [cytosol] + Citrate [cytosol] + Mg [cytosol] | several | - | PA5468 | -
magnesium transport in/out via permease (no H+) | Mg [cytosol] ⇌ Mg [extracellular space] | several | 1.A.35.-.- | mgtA or PA1429 or mgtE | -
magnesium transport via ABC system | H2O [cytosol] + ATP [cytosol] + Mg [extracellular space] → ADP [cytosol] + Phosphate [cytosol] + H+ [cytosol] + Mg [cytosol] | several | 3.6.3.2, 7.2.2.m | mgtA | -
Aspartate transport via proton symport (2 H) | L-Aspartate [extracellular space] + 2 H+ [extracellular space] → L-Aspartate [cytosol] + 2 H+ [cytosol] | several | - | gltP | -
N-formyl-L-methionine transport via ABC system | H2O [cytosol] + ATP [cytosol] + N-Formyl-L-methionine [extracellular space] → ADP [cytosol] + Phosphate [cytosol] + H+ [cytosol] + N-Formyl-L-methionine [cytosol] | several | - | PA5504 | -
2-oxoglutarate transport in via proton symport | 2-Oxoglutarate [extracellular space] + H+ [extracellular space] ⇌ 2-Oxoglutarate [cytosol] + H+ [cytosol] | several | 2.A.1.6.- | PA5530 | -
CO2 transport via diffusion | CO2 [extracellular space] ⇌ CO2 [cytosol] | several | - | none (spontaneous) | -
H2Ot5 | H2O [extracellular space] ⇌ H2O [cytosol] | several | - | none (spontaneous) | -
Nitrogen exchange, diffusion | N2 [extracellular space] ⇌ N2 [cytosol] | several | - | none (spontaneous) | -
O2 transport via diffusion | O2 [extracellular space] ⇌ O2 [cytosol] | several | - | none (spontaneous) | -
5mta transport irreversible, extracellular | 5-Methylthioadenosine [cytosol] ⇌ 5-Methylthioadenosine [extracellular space] | several | - | - | -
acetate transport in/out via proton symport | Acetate [extracellular space] + H+ [extracellular space] ⇌ Acetate [cytosol] + H+ [cytosol] | several | 2.A.1.13.- | PA3234 | -
beta-Alanine transport in via proton symport | H+ [extracellular space] + beta-Alanine [extracellular space] ⇌ H+ [cytosol] + beta-Alanine [cytosol] | several | - | - | -
Butanediol transport in/out via proton symport | H+ [extracellular space] + BDOH [extracellular space] ⇌ H+ [cytosol] + BDOH [cytosol] | several | - | - | -
deoxyadenosine transport | 5'-Deoxyadenosine [cytosol] ⇌ 5'-Deoxyadenosine [extracellular space] | several | - | - | -
ethanol reversible transport | Ethanol [extracellular space] ⇌ Ethanol [cytosol] | several | - | - | -
glutarate transport via h+ symport | H+ [extracellular space] + Glutarate [extracellular space] ⇌ H+ [cytosol] + Glutarate [cytosol] | several | - | - | -
Glycoaldehydye reversible transport | Glycolaldehyde [extracellular space] ⇌ Glycolaldehyde [cytosol] | several | - | - | -
PQS release | 2-heptyl-3-hydroxy-4-quinolone [cytosol] ⇌ 2-heptyl-3-hydroxy-4-quinolone [extracellular space] | several | - | - | -
rJB00285 | cis-2-Decenoic acid [cytosol] → cis-2-Decenoic acid [extracellular space] | several | - | Unassigned | -
Copper transport via ABC system | H2O [cytosol] + ATP [cytosol] + Cu2+ [extracellular space] → ADP [cytosol] + Phosphate [cytosol] + Cu2+ [cytosol] + H+ [cytosol] | several | - | PA3690 or PA3920 | -
Copper export via ATPase | H2O [cytosol] + ATP [cytosol] + Cu2+ [cytosol] → ADP [cytosol] + Phosphate [cytosol] + Cu2+ [extracellular space] + H+ [cytosol] | several | 3.6.3.-, 3.6.3.4, 3.A.3.-.- | PA3690 or PA3920 | -
ZN2t4 | Zn2+ [cytosol] + H+ [extracellular space] + K+ [extracellular space] ⇌ Zn2+ [extracellular space] + H+ [cytosol] + K+ [cytosol] | several | - | PA1297 | -
zinc transport out via antiport | Zn2+ [cytosol] + H+ [extracellular space] ⇌ Zn2+ [extracellular space] + H+ [cytosol] | several | - | czcA and czcB and czcC | -
Zinc-ABC transport | H2O [cytosol] + ATP [cytosol] + Zn2+ [extracellular space] → ADP [cytosol] + Phosphate [cytosol] + Zn2+ [cytosol] + H+ [cytosol] | several | 3.A.1.15.-, 7.2.2.s | PA5498 and znuB and znuC | -
zinc transport out via ABC system | H2O [cytosol] + ATP [cytosol] + Zn2+ [cytosol] → ADP [cytosol] + Phosphate [cytosol] + Zn2+ [extracellular space] + H+ [cytosol] | several | 3.6.3.5, 7.2.2.j | PA5498 and znuB and znuC | -
D-Ribose ABC transport | H2O [cytosol] + ATP [cytosol] + D-Ribose [extracellular space] → ADP [cytosol] + Phosphate [cytosol] + H+ [cytosol] + D-Ribose [cytosol] | several | 3.6.3.17 | rbsB and rbsA and rbsC | -
D-ribose transport out via ABC system | H2O [cytosol] + ATP [cytosol] + D-Ribose [cytosol] → ADP [cytosol] + Phosphate [cytosol] + H+ [cytosol] + D-Ribose [extracellular space] | several | 3.A.1.2.- | rbsC and rbsA and rbsB | -
L-Lysine-ABC transport | H2O [cytosol] + ATP [cytosol] + L-Lysine [extracellular space] → ADP [cytosol] + Phosphate [cytosol] + L-Lysine [cytosol] + H+ [cytosol] | several | 3.6.3.21 | (hisJ and hisQ and hisM and hisP) or (PA5153 and PA5154 and PA5155 and PA5152) | -
LYSt3r | L-Lysine [cytosol] + H+ [extracellular space] → L-Lysine [extracellular space] + H+ [cytosol] | several | - | PA1485 | -
L-lysine reversible transport via proton symport | L-Lysine [extracellular space] + H+ [extracellular space] ⇌ L-Lysine [cytosol] + H+ [cytosol] | several | - | lysP | -
nitrite transport out via proton antiport | H+ [extracellular space] + Nitrite [cytosol] ⇌ H+ [cytosol] + Nitrite [extracellular space] | several | - | narK1 or narK2 | -
nitrite transport in via proton symport | H+ [extracellular space] + Nitrite [extracellular space] → H+ [cytosol] + Nitrite [cytosol] | several | - | narK2 or (narK2 and narK1) | -
Nickel-ABC transport | H2O [cytosol] + ATP [cytosol] + Ni2+ [extracellular space] → ADP [cytosol] + Phosphate [cytosol] + H+ [cytosol] + Ni2+ [cytosol] | several | 3.6.3.24, 7.2.2.i | PA4502 and PA4503 and PA4504 and PA4505 | -
nickel transport in/out via permease (no H+) | Ni2+ [cytosol] ⇌ Ni2+ [extracellular space] | several | - | corA | -

Subsystem: Transport